Cardiolipin Biosynthesis CL(18:1(9Z)/20:4(5Z,8Z,11Z,14Z)/20:4(5Z,8Z,11Z,14Z)/22:5(7Z,10Z,13Z,16Z,19Z)) (SMP0094616, PW095637)

Organism: Rattus norvegicus
Category: Metabolite Pathway / Metabolic

Description
Cardiolipin (CL) is an important component of the inner mitochondrial membrane where it constitutes about 20% of the total lipid composition. It is essential for the optimal function of numerous enzymes that are involved in mitochondrial energy metabolism (Wikipedia). Cardiolipin biosynthesis occurs mainly in the mitochondria, but there also exists an alternative synthesis route for CDP-diacylglycerol that takes place in the endoplasmic reticulum. This second route may supplement this pathway. All membrane-localized enzymes are coloured dark green in the image. First, dihydroxyacetone phosphate (or glycerone phosphate) from glycolysis is used by the cytosolic enzyme glycerol-3-phosphate dehydrogenase [NAD(+)] to synthesize sn-glycerol 3-phosphate. Second, the mitochondrial outer membrane enzyme glycerol-3-phosphate acyltransferase esterifies an acyl-group to the sn-1 position of sn-glycerol 3-phosphate to form 1-acyl-sn-glycerol 3-phosphate (lysophosphatidic acid or LPA). Third, the enzyme 1-acyl-sn-glycerol-3-phosphate acyltransferase converts LPA into phosphatidic acid (PA or 1,2-diacyl-sn-glycerol 3-phosphate) by esterifying an acyl-group to the sn-2 position of the glycerol backbone. PA is then transferred to the inner mitochondrial membrane to continue cardiolipin synthesis. Fourth, magnesium-dependent phosphatidate cytidylyltransferase catalyzes the conversion of PA into CDP-diacylglycerol. Fifth, CDP-diacylglycerol--glycerol-3-phosphate 3-phosphatidyltransferase synthesizes phosphatidylglycerophosphate (PGP). Sixth, phosphatidylglycerophosphatase and protein-tyrosine phosphatase dephosphorylates PGP to form phosphatidylglycerol (PG). Last, cardiolipin synthase catalyzes the synthesis of cardiolipin by transferring a phosphatidyl group from a second CDP-diacylglycerol to PG. It requires a divalent metal cation cofactor.

Proteins
Phosphatidate cytidylyltransferase (Cds2, G3V8W2); Phosphatidylglycerophosphatase and protein-tyrosine phosphatase 1 (Ptpmt1, G3V7B6); CDP-diacylglycerol--glycerol-3-phosphate 3-phosphatidyltransferase (Pgs1, D4A5W8); Cardiolipin synthase (CMP-forming) (Crls1, Q5U2V5); Glycerol-3-phosphate dehydrogenase [NAD(+)] (Gpd1l, D3ZAP9); Glycerol-3-phosphate acyltransferase 2, mitochondrial (Gpat2, D3ZI76); 1-acylglycerol-3-phosphate O-acyltransferase 1

Metabolites
Arachidonyl-CoA; CDP-DG(18:1(9Z)/20:4(5Z,8Z,11Z,14Z)); CDP-DG(20:4(5Z,8Z,11Z,14Z)/22:5(7Z,10Z,13Z,16Z,19Z)); CL(18:1(9Z)/20:4(5Z,8Z,11Z,14Z)/20:4(5Z,8Z,11Z,14Z)/22:5(7Z,10Z,13Z,16Z,19Z)); Coenzyme A; Cytidine monophosphate; Cytidine triphosphate; Dihydroxyacetone phosphate; Glycerol 3-phosphate; Hydrogen Ion; LPA(18:1(9Z)/0:0); NAD; NADH; Oleoyl-CoA; PA(18:1(9Z)/20:4(5Z,8Z,11Z,14Z)); PG(18:1(9Z)/20:4(5Z,8Z,11Z,14Z)); PGP(18:1(9Z)/20:4(5Z,8Z,11Z,14Z)); Phosphate; Pyrophosphate; Water

Reactions and transport
1. NADH + Dihydroxyacetone phosphate + Hydrogen Ion => NAD + Glycerol 3-phosphate; catalyst: Glycerol-3-phosphate dehydrogenase [NAD(+)], cytoplasmic (Gpd1l)
2. Oleoyl-CoA + Glycerol 3-phosphate => Coenzyme A + LPA(18:1(9Z)/0:0); catalyst: Glycerol-3-phosphate acyltransferase 2, mitochondrial (Gpat2)
3. LPA(18:1(9Z)/0:0) + Arachidonyl-CoA => Coenzyme A + PA(18:1(9Z)/20:4(5Z,8Z,11Z,14Z)); catalyst: 1-acylglycerol-3-phosphate O-acyltransferase 1
4. Transport: PA(18:1(9Z)/20:4(5Z,8Z,11Z,14Z)) [Mitochondrial Outer Membrane] => PA(18:1(9Z)/20:4(5Z,8Z,11Z,14Z)) [Mitochondrial Inner Membrane]
5. PA(18:1(9Z)/20:4(5Z,8Z,11Z,14Z)) + Cytidine triphosphate => CDP-DG(18:1(9Z)/20:4(5Z,8Z,11Z,14Z)) + Pyrophosphate; catalyst: Phosphatidate cytidylyltransferase (Cds2); EC 2.7.7.41
6. CDP-DG(18:1(9Z)/20:4(5Z,8Z,11Z,14Z)) + Glycerol 3-phosphate => Cytidine monophosphate + PGP(18:1(9Z)/20:4(5Z,8Z,11Z,14Z)); catalyst: CDP-diacylglycerol--glycerol-3-phosphate 3-phosphatidyltransferase (Pgs1); EC 2.7.8.5
7. Water + PGP(18:1(9Z)/20:4(5Z,8Z,11Z,14Z)) => Phosphate + PG(18:1(9Z)/20:4(5Z,8Z,11Z,14Z)); catalyst: Phosphatidylglycerophosphatase and protein-tyrosine phosphatase 1 (Ptpmt1)
8. CDP-DG(20:4(5Z,8Z,11Z,14Z)/22:5(7Z,10Z,13Z,16Z,19Z)) + PG(18:1(9Z)/20:4(5Z,8Z,11Z,14Z)) => Cytidine monophosphate + CL(18:1(9Z)/20:4(5Z,8Z,11Z,14Z)/20:4(5Z,8Z,11Z,14Z)/22:5(7Z,10Z,13Z,16Z,19Z)); catalyst: Cardiolipin synthase (CMP-forming) (Crls1)

Linked pathways
Glycolysis via Dihydroxyacetone phosphate

References
PMID 15057822, PMID 22673903, PMID 15489334, PMID 15632090